One subsystem of Genome-scale model of Yarrowia lipolytica W29 (yhong075-sketch/iyali26_gem), a genome-scale metabolic model of Yarrowia lipolytica: 26 reactions and 29 genes.

- acetate + ATP + CoA => acetyl-CoA + AMP + diphosphate in the nucleus. acetyl-CoA synthetase nuclear (EC 6.2.1.1), encoded by YALI1_F08845g. Closed in the default model.
- NAD + ethanol <=> NADH + acetaldehyde in the cytoplasm. alcohol dehydrogenase (ethanol to acetaldehyde) (EC 1.1.1.1), encoded by COBRAProtein119 or YALI1_A16292g or YALI1_D33961g or COBRAProtein122 or COBRAProtein123.
- 2 acetaldehyde => (R)-acetoin in the cytoplasm. acetaldehyde condensation, encoded by YALI1_D12832g or YALI1_D08884g.
- H2O + NADP(+)_C21H28N7O17P3 + acetaldehyde => H+_p+1 + NADPH + acetate in the cytoplasm. aldehyde dehydrogenase (acetaldehyde, NADP) (EC 1.2.1.5, 1.2.1.4), encoded by YALI1_C04093g or YALI1_D10197g or COBRAProtein147 or YALI1_F06858g.
- 1,3-bisphospho-D-glycerate <=> H+_p+1 + 2,3-bisphospho-D-glyceric acid in the cytoplasm. diphosphoglyceromutase (EC 5.4.2.1, 5.4.2.4), encoded by YALI1_B04138g.
- 2-phospho-D-glyceric acid + 3 H+_p+1 <=> H2O + phosphoenolpyruvate in the cytoplasm. enolase (EC 4.2.1.11), encoded by COBRAProtein296.
- phosphoenolpyruvate + ADP => pyruvate + ATP in the cytoplasm. pyruvate kinase (EC 2.7.1.40), encoded by COBRAProtein600.
- pyruvate + acetaldehyde => CO2 + (R)-acetoin in the cytoplasm. pyruvate decarboxylase (acetoin-forming) (EC 4.1.1.1), encoded by YALI1_D12832g or YALI1_D08884g.
- D-fructose 1,6-bisphosphate <=> dihydroxyacetone phosphate + glyceraldehyde 3-phosphate + 4 H+_p+1 in the cytoplasm. fructose-bisphosphate aldolase (EC 4.1.2.13), encoded by COBRAProtein267.
- D-glucose 6-phosphate <=> D-fructose 6-phosphate + 2 H+_p+1 in the cytoplasm. glucose-6-phosphate isomerase (EC 5.3.1.9), encoded by YALI1_F11049g.
- phosphate + NAD + glyceraldehyde 3-phosphate <=> 2 H+_p+1 + NADH + 1,3-bisphospho-D-glycerate in the cytoplasm. glyceraldehyde-3-phosphate dehydrogenase (EC 1.2.1.12), encoded by COBRAProtein378.
- ATP + D-fructose 6-phosphate + 2 H+_p+1 => ADP + D-fructose 1,6-bisphosphate in the cytoplasm. phosphofructokinase (EC 2.7.1.11), encoded by COBRAProtein563.
- H2O + D-fructose 1,6-bisphosphate => phosphate + D-fructose 6-phosphate + 2 H+_p+1 in the cytoplasm. fructose-bisphosphatase (EC 3.1.3.11), encoded by YALI1_A15925g.
- ADP + 1,3-bisphospho-D-glycerate + H+_p+1 <=> ATP + 3-phosphoglycerate in the cytoplasm. phosphoglycerate kinase (EC 2.7.2.3), encoded by COBRAProtein567.
- 3-phosphoglycerate <=> 2-phospho-D-glyceric acid in the cytoplasm. phosphoglycerate mutase (EC 5.4.2.1, 5.4.2.11, 5.4.2.12), encoded by YALI1_B04138g.
- dihydroxyacetone phosphate <=> glyceraldehyde 3-phosphate in the cytoplasm. triose-phosphate isomerase (EC 5.3.1.1), encoded by COBRAProtein647.
- glyceraldehyde 3-phosphate <=> Glyceron phosphate in the cytoplasm. D-glyceraldehyde-3-phosphate aldose-ketose-isomerase (EC 5.3.1.1), encoded by YALI1_F02481g or COBRAProtein647.
- CoA + ATP + acetate => acetyl-CoA + AMP + diphosphate in the cytoplasm. acetyl-CoA synthetase (EC 6.2.1.1), encoded by YALI1_F08845g.
- H2O + NAD + acetaldehyde => NADH + acetate in the cytoplasm. acetaldehyde dehydrogenase (EC 1.2.1.3), encoded by YALI1_C04093g or YALI1_D10197g or COBRAProtein147 or YALI1_F06858g.
- H2O + NAD + acetaldehyde => NADH + acetate in the mitochondria. aldehyde dehydrogenase (acetylaldehyde, NAD) (EC 1.2.1.3, 1.2.1.5), encoded by YALI1_C04093g or YALI1_D10197g or COBRAProtein147 or YALI1_F06858g.
- ATP + CoA + acetate => AMP + acetyl-CoA + diphosphate in the mitochondria. acetyl-CoA synthetase (EC 6.2.1.1), encoded by YALI1_F08845g. Closed in the default model.
- H2O + NADP(+)_C21H28N7O17P3 + acetaldehyde => H+_p+1 + NADPH + acetate in the mitochondria. aldehyde dehydrogenase (acetylaldehyde, NADP) (EC 1.2.1.5, 1.2.1.4), encoded by YALI1_C04093g or YALI1_D10197g or COBRAProtein147 or YALI1_F06858g.
- ATP + D-glucose => ADP + D-glucose 6-phosphate in the cytoplasm. hexokinase (D-glucose:ATP) (EC 2.7.1.1, 2.7.1.-), encoded by COBRAProtein414 or YALI1_E18539g.
- D-glucose 6-phosphate <=> D-glucose 1-phosphate in the cytoplasm. phosphoglucomutase (EC 5.4.2.2), encoded by YALI1_E02616g.
- ATP + oxaloacetate => CO2 + phosphoenolpyruvate + ADP in the cytoplasm. phosphoenolpyruvate carboxykinase (EC 4.1.1.49), encoded by YALI1_C24367g.
- H2O + NAD + acetaldehyde => NADH + acetate in the mitochondria. Acetaldehyde:NAD+ oxidoreductase (EC 1.2.1.3, 1.2.1.5), encoded by YALI1_B02194g or YALI1_C04093g or COBRAProtein147 or YALI1_F31215g.

Genes: YALI1_D12832g, YALI1_D08884g, YALI1_F08845g, COBRAProtein119, YALI1_A16292g, YALI1_D33961g, COBRAProtein122, COBRAProtein123, YALI1_C04093g, YALI1_D10197g, COBRAProtein147, YALI1_F06858g, YALI1_B04138g, COBRAProtein296, YALI1_A15925g, COBRAProtein267, YALI1_F11049g, COBRAProtein378, COBRAProtein414, YALI1_E18539g, YALI1_C24367g, COBRAProtein563, YALI1_E02616g, COBRAProtein567, COBRAProtein600, COBRAProtein647, YALI1_B02194g, YALI1_F31215g, YALI1_F02481g

Subsystem: Glycolysis/Gluconeogenesis